# Biosynthesis of nucleotide sugars - Pseudomonas xantholysinigenes
KEGG pathway pxn01250
Organism: Pseudomonas xantholysinigenes (Prokaryotes > Bacteria > other Gammaproteobacteria > Pseudomonas)
Derived from the reference map by orthology, which does not show that the pathway is active here.
Only part of this genome's gene assignments is listed here.
Class: Pathway map

UDP-MurNAc biosynthesis, Fru-6P => UDP-MurNAc (module M00995, complete in this genome)
(1) D-Fructose 6-phosphate => D-Glucosamine 6-phosphate. L-Glutamine + D-Fructose 6-phosphate <=> L-Glutamate + D-Glucosamine 6-phosphate (R00768, EC 2.6.1.16). Catalysed by glutamine---fructose-6-phosphate transaminase (isomerizing): HU772_019545, glmS (HU772_024785).
(2) D-Glucosamine 6-phosphate => alpha-D-Glucosamine 1-phosphate. alpha-D-Glucosamine 1-phosphate <=> D-Glucosamine 6-phosphate (R02060, EC 5.4.2.10). Catalysed by phosphoglucosamine mutase: glmM (HU772_003480).
(3) alpha-D-Glucosamine 1-phosphate => N-Acetyl-alpha-D-glucosamine 1-phosphate. Acetyl-CoA + alpha-D-Glucosamine 1-phosphate <=> CoA + N-Acetyl-alpha-D-glucosamine 1-phosphate (R05332, EC 2.3.1.157). Catalysed by bifunctional UDP-N-acetylglucosamine pyrophosphorylase / glucosamine-1-phosphate N-acetyltransferase: glmU (HU772_024795).
(4) N-Acetyl-alpha-D-glucosamine 1-phosphate => UDP-N-acetyl-alpha-D-glucosamine. UTP + N-Acetyl-alpha-D-glucosamine 1-phosphate <=> Diphosphate + UDP-N-acetyl-alpha-D-glucosamine (R00416, EC 2.7.7.23). Catalysed by bifunctional UDP-N-acetylglucosamine pyrophosphorylase / glucosamine-1-phosphate N-acetyltransferase: glmU.
(5) UDP-N-acetyl-alpha-D-glucosamine => UDP-N-acetyl-3-(1-carboxyvinyl)-D-glucosamine. Phosphoenolpyruvate + UDP-N-acetyl-alpha-D-glucosamine <=> UDP-N-acetyl-3-(1-carboxyvinyl)-D-glucosamine + Orthophosphate (R00660, EC 2.5.1.7). Catalysed by UDP-N-acetylglucosamine 1-carboxyvinyltransferase: murA (HU772_019985).
(6) UDP-N-acetyl-3-(1-carboxyvinyl)-D-glucosamine => UDP-N-acetylmuramate. UDP-N-acetylmuramate + NAD+ <=> UDP-N-acetyl-3-(1-carboxyvinyl)-D-glucosamine + NADH + H+ (R03191, EC 1.3.1.98). Catalysed by UDP-N-acetylmuramate dehydrogenase: murB (HU772_007480). Alternatively: UDP-N-acetylmuramate + NADP+ <=> UDP-N-acetyl-3-(1-carboxyvinyl)-D-glucosamine + NADPH + H+ (R03192, EC 1.3.1.98). Catalysed by UDP-N-acetylmuramate dehydrogenase: murB.

CMP-KDO biosynthesis, ribulose-5P => CMP-KDO (module M00063, complete in this genome)
(1) D-Ribulose 5-phosphate => D-Arabinose 5-phosphate. D-Arabinose 5-phosphate <=> D-Ribulose 5-phosphate (R01530, EC 5.3.1.13). Catalysed by arabinose-5-phosphate isomerase: HU772_020020.
(2) D-Arabinose 5-phosphate => 3-Deoxy-D-manno-octulosonate 8-phosphate. 3-Deoxy-D-manno-octulosonate 8-phosphate + Orthophosphate <=> Phosphoenolpyruvate + D-Arabinose 5-phosphate + H2O (R03254, EC 2.5.1.55). Catalysed by 2-dehydro-3-deoxyphosphooctonate aldolase (KDO 8-P synthase): kdsA (HU772_018895).
(3) 3-Deoxy-D-manno-octulosonate 8-phosphate => 3-Deoxy-D-manno-octulosonate. 3-Deoxy-D-manno-octulosonate 8-phosphate + H2O <=> 3-Deoxy-D-manno-octulosonate + Orthophosphate (R03350, EC 3.1.3.45). Catalysed by 3-deoxy-D-manno-octulosonate 8-phosphate phosphatase (KDO 8-P phosphatase): HU772_020025.
(4) 3-Deoxy-D-manno-octulosonate => CMP-3-deoxy-D-manno-octulosonate. CTP + 3-Deoxy-D-manno-octulosonate <=> Diphosphate + CMP-3-deoxy-D-manno-octulosonate (R03351, EC 2.7.7.38). Catalysed by 3-deoxy-manno-octulosonate cytidylyltransferase (CMP-KDO synthetase): kdsB (HU772_007470).

dTDP-L-Rha biosynthesis, Glc-1P => dTDP-L-Rha (module M00793, complete in this genome)
(1) D-Glucose 1-phosphate => dTDP-glucose. dTTP + D-Glucose 1-phosphate <=> Diphosphate + dTDP-glucose (R02328, EC 2.7.7.24). Catalysed by glucose-1-phosphate thymidylyltransferase: rfbA (HU772_001230), rfbA (HU772_006915).
(2) dTDP-glucose => dTDP-4-oxo-6-deoxy-D-glucose. dTDP-glucose <=> dTDP-4-oxo-6-deoxy-D-glucose + H2O (R06513, EC 4.2.1.46). Catalysed by dTDP-glucose 4,6-dehydratase: rfbB (HU772_001235), rfbB (HU772_006905).
(3) dTDP-4-oxo-6-deoxy-D-glucose <=> dTDP-4-dehydro-beta-L-rhamnose (R06514, EC 5.1.3.13). Catalysed by dTDP-4-dehydrorhamnose 3,5-epimerase: rfbC (HU772_001225), rfbC (HU772_006920).
(4) dTDP-4-dehydro-beta-L-rhamnose => dTDP-L-rhamnose. dTDP-L-rhamnose + NADP+ <=> dTDP-4-dehydro-beta-L-rhamnose + NADPH + H+ (R02777, EC 1.1.1.133). Catalysed by dTDP-4-dehydrorhamnose reductase: rfbD (HU772_001220), HU772_002685, rfbD (HU772_006910).

UDP-L-FucNAc biosynthesis, UDP-GlcNAc => UDP-L-FucNAc (module M00923, complete in this genome)
(1) UDP-N-acetyl-alpha-D-glucosamine => UDP-2-acetamido-2,6-dideoxy-beta-L-arabino-hexos-4-ulose. UDP-N-acetyl-alpha-D-glucosamine <=> UDP-2-acetamido-2,6-dideoxy-beta-L-arabino-hexos-4-ulose + H2O (R09697, EC 4.2.1.115). Catalysed by UDP-N-acetylglucosamine 4,6-dehydratase: HU772_006855.
(2) UDP-2-acetamido-2,6-dideoxy-beta-L-arabino-hexos-4-ulose <=> UDP-2-acetamido-2,6-dideoxy-beta-L-lyxo-4-hexulose (R12553, EC 1.1.1.367). Catalysed by UDP-2-acetamido-2,6-beta-L-arabino-hexul-4-ose reductase: HU772_006860.
(3) UDP-2-acetamido-2,6-dideoxy-beta-L-lyxo-4-hexulose => UDP-2-acetamido-2,6-dideoxy-beta-L-talose. UDP-2-acetamido-2,6-dideoxy-beta-L-lyxo-4-hexulose + NADPH + H+ <=> UDP-2-acetamido-2,6-dideoxy-beta-L-talose + NADP+ (R12552, EC 1.1.1.367). Catalysed by UDP-2-acetamido-2,6-beta-L-arabino-hexul-4-ose reductase: HU772_006860.
(4) UDP-2-acetamido-2,6-dideoxy-beta-L-talose <=> UDP-N-acetyl-beta-L-fucosamine (R10676, EC 5.1.3.28). Catalysed by UDP-N-acetyl-L-fucosamine synthase: wecB (HU772_006865).

UDP-MurNAc biosynthesis, anhMurNAc => UDP-MurNAc (module M00996, complete in this genome)
(1) 1,6-Anhydro-N-acetyl-beta-muramate => N-Acetylmuramic acid 6-phosphate. ATP + 1,6-Anhydro-N-acetyl-beta-muramate + H2O <=> ADP + N-Acetylmuramic acid 6-phosphate (R12755, EC 2.7.1.170). Catalysed by anhydro-N-acetylmuramic acid kinase: HU772_002325.
(2) N-Acetylmuramic acid 6-phosphate => N-Acetylmuramate. N-Acetylmuramic acid 6-phosphate + H2O <=> N-Acetylmuramate + Orthophosphate (R11785, EC 3.1.3.105). Catalysed by N-acetyl-D-muramate 6-phosphate phosphatase: mupP (HU772_006760).
(3) N-Acetylmuramate => N-Acetylmuramic acid alpha-1-phosphate. N-Acetylmuramate + ATP <=> N-Acetylmuramic acid alpha-1-phosphate + ADP (R11024, EC 2.7.1.221). Catalysed by N-acetylmuramate 1-kinase: HU772_002180.
(4) N-Acetylmuramic acid alpha-1-phosphate => UDP-N-acetylmuramate. N-Acetylmuramic acid alpha-1-phosphate + UTP <=> UDP-N-acetylmuramate + Diphosphate (R11025, EC 2.7.7.99). Catalysed by N-acetyl-alpha-D-muramate 1-phosphate uridylyltransferase: HU772_002185.

UDP-Glc biosynthesis, Glc => UDP-Glc (module M00549, complete in this genome)
(1) alpha-D-Glucose => alpha-D-Glucose 6-phosphate. ATP + alpha-D-Glucose <=> ADP + alpha-D-Glucose 6-phosphate (R01786, EC 2.7.1.2). Catalysed by glucokinase: HU772_019795.
(2) alpha-D-Glucose 6-phosphate => D-Glucose 1-phosphate. D-Glucose 1-phosphate <=> alpha-D-Glucose 6-phosphate (R00959, EC 5.4.2.2). Catalysed by phosphoglucomutase: pgm (HU772_013440); phosphomannomutase / phosphoglucomutase: HU772_024340.
(3) D-Glucose 1-phosphate => UDP-glucose. UTP + D-Glucose 1-phosphate <=> Diphosphate + UDP-glucose (R00289, EC 2.7.7.9). Catalysed by UTP--glucose-1-phosphate uridylyltransferase: galU (HU772_010535).

GDP-Man biosynthesis, Fru-6P => GDP-Man (module M01000, complete in this genome)
(1) D-Fructose 6-phosphate <=> D-Mannose 6-phosphate. D-Mannose 6-phosphate <=> D-Fructose 6-phosphate (R00772, EC 5.3.1.8). Catalysed by mannose-1-phosphate guanylyltransferase / mannose-6-phosphate isomerase: HU772_004365, HU772_008215.
(2) D-Mannose 6-phosphate <=> D-Mannose 1-phosphate (R01818, EC 5.4.2.8). Catalysed by phosphomannomutase / phosphoglucomutase: HU772_024340.
(3) D-Mannose 1-phosphate => GDP-mannose. GTP + D-Mannose 1-phosphate <=> Diphosphate + GDP-mannose (R00885, EC 2.7.7.13). Catalysed by mannose-1-phosphate guanylyltransferase / mannose-6-phosphate isomerase: HU772_004365, HU772_008215.

UDP-GlcA/GalA biosynthesis, UDP-Glc => UDP-GlcA => UDP-GalA (module M00999, complete in this genome)
(1) UDP-glucose => UDP-glucuronate. UDP-glucose + H2O + 2 NAD+ <=> UDP-glucuronate + 2 NADH + 2 H+ (R00286, EC 1.1.1.22). Catalysed by UDPglucose 6-dehydrogenase: HU772_012140.
(2) UDP-glucuronate <=> UDP-D-galacturonate (R01385, EC 5.1.3.6). Catalysed by UDP-glucuronate 4-epimerase: HU772_012135.

ADP-LDmanHep biosynthesis, sedoheptulose-7P => ADP-LDmanHep (module M00064, partly present)
(1) Sedoheptulose 7-phosphate <=> D-glycero-beta-D-manno-Heptose 7-phosphate (R05645, EC 5.3.1.28). Catalysed by D-sedoheptulose 7-phosphate isomerase: HU772_004605.
(2) D-glycero-beta-D-manno-Heptose 7-phosphate => D-glycero-beta-D-manno-Heptose 1,7-bisphosphate. ATP + D-glycero-beta-D-manno-Heptose 7-phosphate <=> ADP + D-glycero-beta-D-manno-Heptose 1,7-bisphosphate (R05646, EC 2.7.1.167). Catalysed by D-beta-D-heptose 7-phosphate kinase / D-beta-D-heptose 1-phosphate adenosyltransferase: hldE (HU772_022500).
(3) D-glycero-beta-D-manno-Heptose 1,7-bisphosphate => D-glycero-beta-D-manno-Heptose 1-phosphate. D-glycero-beta-D-manno-Heptose 1,7-bisphosphate + H2O <=> D-glycero-beta-D-manno-Heptose 1-phosphate + Orthophosphate (R05647, EC 3.1.3.82). Catalysed by D-glycero-D-manno-heptose 1,7-bisphosphate phosphatase: gmhB (HU772_000070).
(4) D-glycero-beta-D-manno-Heptose 1-phosphate => ADP-D-glycero-beta-D-manno-heptose. ATP + D-glycero-beta-D-manno-Heptose 1-phosphate <=> Diphosphate + ADP-D-glycero-beta-D-manno-heptose (R05644, EC 2.7.7.70). Catalysed by D-beta-D-heptose 7-phosphate kinase / D-beta-D-heptose 1-phosphate adenosyltransferase: hldE.
(5) ADP-D-glycero-beta-D-manno-heptose => ADP-L-glycero-beta-D-manno-heptose. Reaction R05176.

GDP-DDmanHep biosynthesis, sedoheptulose-7P => GDP-DDmanHep (module M01028, partly present)
(1) Sedoheptulose 7-phosphate <=> D-glycero-alpha-D-manno-Heptose 7-phosphate (R09769, EC 5.3.1.28). Catalysed by D-sedoheptulose 7-phosphate isomerase: HU772_004605.
(2) D-glycero-alpha-D-manno-Heptose 7-phosphate => D-glycero-alpha-D-manno-Heptose 1,7-bisphosphate. Reaction R09770.
(3) D-glycero-alpha-D-manno-Heptose 1,7-bisphosphate => D-glycero-alpha-D-manno-Heptose 1-phosphate. D-glycero-alpha-D-manno-Heptose 1,7-bisphosphate + H2O <=> D-glycero-alpha-D-manno-Heptose 1-phosphate + Orthophosphate (R09771, EC 3.1.3.83). Catalysed by D-glycero-D-manno-heptose 1,7-bisphosphate phosphatase: gmhB.
(4) D-glycero-alpha-D-manno-Heptose 1-phosphate => GDP-D-glycero-alpha-D-manno-heptose. Reaction R09772.

Further reactions
- UDP-N-acetyl-alpha-D-glucosamine => UDP-2-acetamido-4-dehydro-2,6-dideoxyglucose. UDP-N-acetyl-alpha-D-glucosamine <=> UDP-2-acetamido-4-dehydro-2,6-dideoxyglucose + H2O (R10266, EC 4.2.1.135). Catalysed by UDP-N-acetylglucosamine 4,6-dehydratase: HU772_006895.
- CDP-4-dehydro-6-deoxy-D-glucose => CDP-4-dehydro-3,6-dideoxy-D-glucose. CDP-4-dehydro-3,6-dideoxy-D-glucose + NAD+ + H2O <=> CDP-4-dehydro-6-deoxy-D-glucose + NADH + H+ (R03391, EC 1.17.1.1). Catalysed by CDP-4-dehydro-6-deoxyglucose reductase, E3: HU772_023965.
- CDP-4-dehydro-6-deoxy-D-glucose => CDP-4-dehydro-3,6-dideoxy-D-glucose. CDP-4-dehydro-3,6-dideoxy-D-glucose + NADP+ + H2O <=> CDP-4-dehydro-6-deoxy-D-glucose + NADPH + H+ (R03392, EC 1.17.1.1). Catalysed by CDP-4-dehydro-6-deoxyglucose reductase, E3: HU772_023965.
- dTDP-4-oxo-6-deoxy-D-glucose => dTDP-4-amino-4,6-dideoxy-D-galactose. dTDP-4-amino-4,6-dideoxy-D-galactose + 2-Oxoglutarate <=> dTDP-4-oxo-6-deoxy-D-glucose + L-Glutamate (R04438, EC 2.6.1.59). Catalysed by dTDP-4-amino-4,6-dideoxygalactose transaminase: rffA (HU772_006835).
- UDP-N-acetyl-alpha-D-glucosamine <=> UDP-N-acetyl-D-mannosamine (R00420, EC 5.1.3.14). Catalysed by UDP-N-acetylglucosamine 2-epimerase (non-hydrolysing): wecB (HU772_011415).
- UDP-glucose <=> UDP-alpha-D-galactose (R00291, EC 5.1.3.2). Catalysed by UDP-glucose 4-epimerase: HU772_002690.
- GDP-mannose => GDP-D-mannuronate. GDP-mannose + H2O + 2 NAD+ <=> GDP-D-mannuronate + 2 NADH + 2 H+ (R00880, EC 1.1.1.132). Catalysed by GDP-mannose 6-dehydrogenase: HU772_004420, HU772_009430.
- alpha-D-Glucose 6-phosphate <=> D-Fructose 6-phosphate (R13199, EC 5.3.1.9). Catalysed by glucose-6-phosphate isomerase: pgi (HU772_003570).
- N-Acetyl-D-glucosamine => N-Acetyl-alpha-D-glucosamine 1-phosphate. N-Acetyl-D-glucosamine + ATP <=> N-Acetyl-alpha-D-glucosamine 1-phosphate + ADP (R08968, EC 2.7.1.162, 2.7.1.-). Catalysed by N-acetylmuramate 1-kinase: HU772_002180.
- D-Fructose => D-Fructose 6-phosphate. ATP + D-Fructose <=> ADP + D-Fructose 6-phosphate (R00760, EC 2.7.1.4). Catalysed by fructokinase: HU772_010775.

Modules complete in this genome
- CMP-KDO biosynthesis, ribulose-5P => CMP-KDO (M00063)
- UDP-Glc biosynthesis, Glc => UDP-Glc (M00549)
- dTDP-L-Rha biosynthesis, Glc-1P => dTDP-L-Rha (M00793)
- UDP-L-FucNAc biosynthesis, UDP-GlcNAc => UDP-L-FucNAc (M00923)
- UDP-GlcNAc biosynthesis, prokaryotes, Fru-6P => UDP-GlcNAc (M00909)
- UDP-MurNAc biosynthesis, Fru-6P => UDP-MurNAc (M00995)
- UDP-GlcA/GalA biosynthesis, UDP-Glc => UDP-GlcA => UDP-GalA (M00999)
- UDP-MurNAc biosynthesis, anhMurNAc => UDP-MurNAc (M00996)
- GDP-Man biosynthesis, Fru-6P => GDP-Man (M01000)
